MetaCyc:S-adenosyl-L-methionine salvage II in an organism or community that the file does not name
Subsystem of Model Exported from COBRA Toolbox (emilpaulitz/PCM), a genome-scale metabolic model of an organism or community that the file does not name. It holds 3 reactions and 1 gene.

reaction | equation | compartment | EC | gene rule | PMID
R00192: S-adenosyl-L-homocysteine hydrolase | H2O, water + Adenosylhomocysteine → Homocysteine + Adenosine | chloroplast | 3.13.2.1 | - | -
R04405: 5-Methyltetrahydropteroyltri-L-glutamate:L-homocysteine S-methyltransferase | Homocysteine + 5-Methyltetrahydropteroyltri-L-glutamate → L-Methionine + Tetrahydropteroyltri-L-glutamate | chloroplast | 2.1.1.14 | ATBla_1_5G28580 | -
R00177: ATP:L-methionine S-adenosyltransferase | H2O, water + Adenosine 5-triphosphate + L-Methionine → Orthophosphate + Diphosphate, Pyrophosphate + S-Adenosylmethionine | chloroplast | 2.5.1.6 | - | -